Cardiolipin Biosynthesis CL(18:1(9Z)/20:4(5Z,8Z,11Z,14Z)/18:4(6Z,9Z,12Z,15Z)/20:4(5Z,8Z,11Z,14Z)) (SMP0215631)

Organism: Homo sapiens
Category: Metabolite Pathway / Metabolic

Reactions among these elements
1. Dihydroxyacetone phosphate + NADH => Glycerol 3-phosphate + NAD; enzyme: Glycerol-3-phosphate dehydrogenase [NAD(+)], cytoplasmic (GPD1)
2. Oleoyl-CoA + Glycerol 3-phosphate => Coenzyme A + LysoPA(18:1(9Z)/0:0); enzyme: Glycerol-3-phosphate acyltransferase (GPAM), glycerol-3-phosphate acyltransferase
3. LysoPA(18:1(9Z)/0:0) + Arachidonyl-CoA => PA(18:1(9Z)/20:4(5Z,8Z,11Z,14Z)) + Coenzyme A; enzyme: 1-Acyl-sn-glycerol-3-phosphate acyltransferase epsilon (AGPAT5)
4. Cytidine triphosphate + PA(18:1(9Z)/20:4(5Z,8Z,11Z,14Z)) => Pyrophosphate + CDP-DG(18:1(9Z)/20:4(5Z,8Z,11Z,14Z)); enzyme: Phosphatidate cytidylyltransferase 2 (CDS2)
5. CDP-DG(18:1(9Z)/20:4(5Z,8Z,11Z,14Z)) + Glycerol 3-phosphate => PGP(18:1(9Z)/20:4(5Z,8Z,11Z,14Z)) + Cytidine monophosphate; enzyme: CDP-diacylglycerol--glycerol-3-phosphate 3-phosphatidyltransferase, mitochondrial (PGS1)

Proteins
Glycerol-3-phosphate dehydrogenase [NAD(+)], cytoplasmic (GPD1, P21695); 1-Acyl-sn-glycerol-3-phosphate acyltransferase epsilon (AGPAT5, Q9NUQ2); Phosphatidate cytidylyltransferase 2 (CDS2, O95674); CDP-diacylglycerol--glycerol-3-phosphate 3-phosphatidyltransferase, mitochondrial (PGS1, Q32NB8); Phosphatidylglycerophosphatase and protein-tyrosine phosphatase 1 (PTPMT1, Q8WUK0); Cardiolipin synthase (CRLS1, Q9UJA2); Glycerol-3-phosphate acyltransferase

Genes in the diagram
GPAM

Metabolites
Arachidonyl-CoA; CDP-DG(18:1(9Z)/20:4(5Z,8Z,11Z,14Z)); Coenzyme A; Cytidine monophosphate; Cytidine triphosphate; Dihydroxyacetone phosphate; Glycerol 3-phosphate; Hydrogen Ion; LysoPA(18:1(9Z)/0:0); NAD; NADH; Oleoyl-CoA; PA(18:1(9Z)/20:4(5Z,8Z,11Z,14Z)); PG(16:0/16:0); PGP(18:1(9Z)/20:4(5Z,8Z,11Z,14Z)); Phosphate; Pyrophosphate; Water

Summary
Cardiolipin (CL) is an important component of the inner mitochondrial membrane where it constitutes about 20% of the total lipid composition. It is essential for the optimal function of numerous enzymes that are involved in mitochondrial energy metabolism (Wikipedia). Cardiolipin biosynthesis occurs mainly in the mitochondria, but there also exists an alternative synthesis route for CDP-diacylglycerol that takes place in the endoplasmic reticulum. This second route may supplement this pathway. All membrane-localized enzymes are coloured dark green in the image. First, dihydroxyacetone phosphate (or glycerone phosphate) from glycolysis is used by the cytosolic enzyme glycerol-3-phosphate dehydrogenase [NAD(+)] to synthesize sn-glycerol 3-phosphate. Second, the mitochondrial outer membrane enzyme glycerol-3-phosphate acyltransferase esterifies an acyl-group to the sn-1 position of sn-glycerol 3-phosphate to form 1-acyl-sn-glycerol 3-phosphate (lysophosphatidic acid or LPA). Third, the enzyme 1-acyl-sn-glycerol-3-phosphate acyltransferase converts LPA into phosphatidic acid (PA or 1,2-diacyl-sn-glycerol 3-phosphate) by esterifying an acyl-group to the sn-2 position of the glycerol backbone. PA is then transferred to the inner mitochondrial membrane to continue cardiolipin synthesis. Fourth, magnesium-dependent phosphatidate cytidylyltransferase catalyzes the conversion of PA into CDP-diacylglycerol. Fifth, CDP-diacylglycerol--glycerol-3-phosphate 3-phosphatidyltransferase synthesizes phosphatidylglycerophosphate (PGP). Sixth, phosphatidylglycerophosphatase and protein-tyrosine phosphatase dephosphorylates PGP to form phosphatidylglycerol (PG). Last, cardiolipin synthase catalyzes the synthesis of cardiolipin by transferring a phosphatidyl group from a second CDP-diacylglycerol to PG. It requires a divalent metal cation cofactor.

References
PMID 16678169, PMID 21173190, PMID 22409430, PMID 16460752, PMID 24549054, PMID 7772607, PMID 14702039, PMID 17974005